Biosynthesis of 12-, 14- and 16-membered macrolides in Bacillus cereus BAG3O 1
Subsystem of AGORA2 Bacillus cereus BAG3O 1, a genome-scale metabolic model of Bacillus cereus BAG3O 1, version 2.01. It holds 3 reactions and 2 genes.

reaction | equation | compartment | EC | gene rule | PMID
S-Adenosyl-L-methionine: Avermectin B2b aglycone methyltransferase | Avermectin B2b aglycone + S-Adenosyl-L-methionine <-> S-Adenosyl-L-homocysteine + Avermectin A2b aglycone + proton | cytosol | - | WP_016088877.1 or KQ1_RS05855 | -
S-Adenosyl-L-methionine: Avermectin B1a aglycone methyltransferase | Avermectin B1a aglycone + S-Adenosyl-L-methionine <-> S-Adenosyl-L-homocysteine + Avermectin A1a aglycone + proton | cytosol | - | WP_016088877.1 or KQ1_RS05855 | -
S-Adenosyl-L-methionine:  Avermectin B1b aglycone methyltransferase | Avermectin B1b aglycone + S-Adenosyl-L-methionine <-> S-Adenosyl-L-homocysteine + Avermectin A1b aglycone + proton | cytosol | - | WP_016088877.1 or KQ1_RS05855 | -

Genes: WP_016088877.1, KQ1_RS05855